A KEGG organism pathway
Organism: Photorhabdus laumondii subsp. laumondii DSPV002N (Prokaryotes > Bacteria > Enterobacteria > Photorhabdus)
Projected from a reference pathway through KEGG orthologs, so not all of it need apply to this organism.
Only part of this genome's gene assignments is listed here.

Reaction sequence 1 (genes listed for only part of it)
1) trans-Cinnamate => cis-3-(3-Carboxyethenyl)-3,5-cyclohexadiene-1,2-diol. trans-Cinnamate + Oxygen + NADH + H+ <=> cis-3-(3-Carboxyethenyl)-3,5-cyclohexadiene-1,2-diol + NAD+ (R06783, EC 1.14.12.19). Catalysed by 3-phenylpropionate/trans-cinnamate dioxygenase ferredoxin reductase component: A4R40_11075; 3-phenylpropionate/trans-cinnamate dioxygenase subunit alpha: A4R40_11050; 3-phenylpropionate/trans-cinnamate dioxygenase subunit beta: A4R40_11055.
2) cis-3-(3-Carboxyethenyl)-3,5-cyclohexadiene-1,2-diol => trans-2,3-Dihydroxycinnamate. cis-3-(3-Carboxyethenyl)-3,5-cyclohexadiene-1,2-diol + NAD+ <=> trans-2,3-Dihydroxycinnamate + NADH + H+ (R06785, EC 1.3.1.87). Catalysed by 2,3-dihydroxy-2,3-dihydrophenylpropionate dehydrogenase: A4R40_11065.
3) From the substrate of step 1: trans-Cinnamate => trans-3-Hydroxycinnamate. Reaction R06781.
4) trans-3-Hydroxycinnamate => trans-2,3-Dihydroxycinnamate. trans-3-Hydroxycinnamate + Oxygen + NADH + H+ <=> trans-2,3-Dihydroxycinnamate + H2O + NAD+ (R06787, EC 1.14.13.127). Catalysed by 3-(3-hydroxy-phenyl)propionate hydroxylase: A4R40_07230.
5) trans-2,3-Dihydroxycinnamate => 2-Hydroxy-6-ketononatrienedioate. trans-2,3-Dihydroxycinnamate + Oxygen <=> 2-Hydroxy-6-ketononatrienedioate (R06788, EC 1.13.11.16). Catalysed by 2,3-dihydroxyphenylpropionate 1,2-dioxygenase: A4R40_11070.
6) 2-Hydroxy-6-ketononatrienedioate => 2-Hydroxy-2,4-pentadienoate. 2-Hydroxy-6-ketononatrienedioate + H2O <=> 2-Hydroxy-2,4-pentadienoate + Fumarate (R06789, EC 3.7.1.14). Catalysed by 2-hydroxy-6-oxonona-2,4-dienedioate hydrolase: A4R40_11040.
7) 2-Hydroxy-2,4-pentadienoate => 4-Hydroxy-2-oxopentanoate. Reaction R02601.
8) 4-Hydroxy-2-oxopentanoate => Acetaldehyde. Acetaldehyde + Pyruvate <=> 4-Hydroxy-2-oxopentanoate (R00750, EC 4.1.3.39). Catalysed by 4-hydroxy 2-oxovalerate aldolase: A4R40_20260.
9) Acetaldehyde <=> Acetyl-CoA. Reaction R00228.

Further reactions
- 3-(2,3-Dihydroxyphenyl)propanoate => 2-Hydroxy-6-oxonona-2,4-diene-1,9-dioate. 3-(2,3-Dihydroxyphenyl)propanoate + Oxygen <=> 2-Hydroxy-6-oxonona-2,4-diene-1,9-dioate (R04376, EC 1.13.11.16). Catalysed by 2,3-dihydroxyphenylpropionate 1,2-dioxygenase: A4R40_11070.
- 2-Hydroxy-6-oxonona-2,4-diene-1,9-dioate => Succinate + 2-Hydroxy-2,4-pentadienoate. 2-Hydroxy-2,4-pentadienoate + Succinate <=> 2-Hydroxy-6-oxonona-2,4-diene-1,9-dioate + H2O (R02603, EC 3.7.1.14). Catalysed by 2-hydroxy-6-oxonona-2,4-dienedioate hydrolase: A4R40_11040.
- 3-(3-Hydroxyphenyl)propanoic acid => 3-(2,3-Dihydroxyphenyl)propanoate. 3-(3-Hydroxyphenyl)propanoic acid + Oxygen + NADH + H+ <=> 3-(2,3-Dihydroxyphenyl)propanoate + H2O + NAD+ (R06786, EC 1.14.13.127). Catalysed by 3-(3-hydroxy-phenyl)propionate hydroxylase: A4R40_07230.
- Phenylpropanoate => cis-3-(Carboxy-ethyl)-3,5-cyclo-hexadiene-1,2-diol. Phenylpropanoate + Oxygen + NADH + H+ <=> cis-3-(Carboxy-ethyl)-3,5-cyclo-hexadiene-1,2-diol + NAD+ (R06782, EC 1.14.12.19). Catalysed by 3-phenylpropionate/trans-cinnamate dioxygenase ferredoxin reductase component: A4R40_11075; 3-phenylpropionate/trans-cinnamate dioxygenase subunit alpha: A4R40_11050; 3-phenylpropionate/trans-cinnamate dioxygenase subunit beta: A4R40_11055.
- cis-3-(Carboxy-ethyl)-3,5-cyclo-hexadiene-1,2-diol => 3-(2,3-Dihydroxyphenyl)propanoate. cis-3-(Carboxy-ethyl)-3,5-cyclo-hexadiene-1,2-diol + NAD+ <=> 3-(2,3-Dihydroxyphenyl)propanoate + NADH + H+ (R06784, EC 1.3.1.87). Catalysed by 2,3-dihydroxy-2,3-dihydrophenylpropionate dehydrogenase: A4R40_11065.
- Phenylpyruvate <=> L-Phenylalanine. L-Phenylalanine + 2-Oxoglutarate <=> Phenylpyruvate + L-Glutamate (R00694, EC 2.6.1.1, 2.6.1.57, 2.6.1.9). Catalysed by aspartate aminotransferase: A4R40_08825; histidinol-phosphate aminotransferase: A4R40_07260, A4R40_07945; aromatic-amino-acid transaminase: A4R40_21585.
- D-Phenylalanine => Phenylpyruvate. D-Phenylalanine + H2O + Quinone <=> Phenylpyruvate + Ammonia + Hydroquinone (R01374, EC 1.4.5.1). Catalysed by D-amino-acid dehydrogenase: A4R40_12730.
- Phenylacetaldehyde <=> Phenylacetic acid. Phenylacetaldehyde + NAD+ + H2O <=> Phenylacetic acid + NADH + H+ (R02536, EC 1.2.1.39). Catalysed by phenylacetaldehyde dehydrogenase: A4R40_21245.
- L-Phenylalanine => trans-Cinnamate. L-Phenylalanine <=> trans-Cinnamate + Ammonia (R00697, EC 4.3.1.24). Catalysed by phenylalanine ammonia-lyase: A4R40_11195.
- L-Phenylalanine => Phenethylamine. L-Phenylalanine <=> Phenethylamine + CO2 (R00699, EC 4.1.1.28). Catalysed by aromatic-L-amino-acid/L-tryptophan decarboxylase: A4R40_21170.

Name of this pathway: Phenylalanine metabolism - Photorhabdus laumondii subsp. laumondii DSPV002N
KEGG pathway plum00360
Class: Metabolism > Amino acid metabolism
